Ralstonia solanacearum GMI1000 iRP1476 (SysBioInra/RBApy): Glycolysis gluconeogenesis
Organism: Ralstonia pseudosolanacearum GMI1000
13 reactions and 19 genes.

- D Glycerate 2 phosphate <-> 3 Phospho D glycerate in the cytoplasm. phosphoglycerate_mutase (EC 5.4.2.1), encoded by (RSc0499) or (RSc0353).
- 3 Phospho D glycerate + ATP <-> ADP + 3 Phospho D glyceroyl phosphate in the cytoplasm. phosphoglycerate_kinase (EC 2.7.2.3), encoded by RSc0571.
- H2O + 3 Phospho D glyceroyl phosphate -> Phosphate + proton H + 3 Phospho D glycerate in the cytoplasm. acylphosphatase (EC 3.6.1.7), encoded by RSc3370.
- Phosphoenolpyruvate + proton H + ADP -> ATP + Pyruvate in the cytoplasm. pyruvate_kinase (EC 2.7.1.40), encoded by (RSp1448) or (RSc0572).
- H2O + Pyruvate + ATP <-> AMP + Phosphoenolpyruvate + 2 proton H + Phosphate in the cytoplasm. phosphoenolpyruvate_synthase (EC 2.7.9.2), encoded by RSc1421.
- Nicotinamide adenine dinucleotide + Glyceraldehyde 3 phosphate + Phosphate <-> proton H + Nicotinamide adenine dinucleotide reduced + 3 Phospho D glyceroyl phosphate in the cytoplasm. glyceraldehyde 3 phosphate dehydrogenase (EC 1.2.1.12), encoded by RSc2749.
- D Glycerate 2 phosphate <-> H2O + Phosphoenolpyruvate in the cytoplasm. enolase (EC 4.2.1.11), encoded by RSc1129.
- Pyruvate + Coenzyme_A + Nicotinamide adenine dinucleotide -> Acetyl_CoA + Nicotinamide adenine dinucleotide reduced + Carbon dioxide in the cytoplasm. pyruvate_dehydrogenase (EC 1.2.1, 1.2.1.51, 1.2.4.1), encoded by (RSc1601 and RSc1603 and RSc1797 and RSc1798) or (RSc1600 and RSc1601 and RSc1603).
- ATP + D_Glucose -> ADP + D Glucose 6 phosphate + proton H in the cytoplasm. hexokinase D glucose ATP (EC 2.7.1.2), encoded by RSp1557.
- D Glucose 6 phosphate <-> D Fructose 6 phosphate in the cytoplasm. glucose 6 phosphate isomerase (EC 5.3.1.9), encoded by RSc1719.
- D Fructose 1 6 bisphosphate <-> Dihydroxyacetone_phosphate + Glyceraldehyde 3 phosphate in the cytoplasm. fructose bisphosphate aldolase (EC 4.1.2.13), encoded by RSc0573.
- Dihydroxyacetone_phosphate <-> Glyceraldehyde 3 phosphate in the cytoplasm. triose phosphate isomerase (EC 5.3.1.1), encoded by RSc2064.
- H2O + D Fructose 1 6 bisphosphate -> Phosphate + D Fructose 6 phosphate in the cytoplasm. fructose_bisphosphatase (EC 3.1.3.11), encoded by RSc2126.

Genes: RSp1448, RSc0572, RSc1421, RSc1719, RSc0571, RSc0499, RSc0353, RSc1601, RSc1603, RSc1797, RSc1798, RSc1600, RSc2064, RSp1557, RSc3370, RSc0573, RSc2126, RSc2749, RSc1129